Heme synthesis in Staphylococcus aureus LVP5
Subsystem of AGORA2 Staphylococcus aureus LVP5, a genome-scale metabolic model of Staphylococcus aureus LVP5, version 2.01. It holds 10 reactions and 10 genes.

1. glutamate-1-semialdehyde aminotransferase, EC 5.4.3.8
   L-Glutamate 1-semialdehyde <=> 5-Amino-4-oxopentanoate  (cytosol)
   Genes: G350_RS0114040 or G350_RS0102800
   MetaNetX MNXR2422

2. Porphobilinogen Synthase, EC 4.2.1.24
   2 5-Amino-4-oxopentanoate => 2 Water + proton + Porphobilinogen  (cytosol)
   Genes: G350_RS0102805
   Rhea 24067; KEGG R00036; MetaNetX MNXR103095

3. Hydroxymethylbilane Synthase, EC 2.5.1.61, 4.3.1.8
   Water + 4 Porphobilinogen => Hydroxymethylbilane + 4 Ammonium  (cytosol)
   Genes: G350_RS0102815
   Rhea 13188; KEGG R00084; MetaNetX MNXR100658

4. Uroporphyrinogen-Iii Synthase, EC 4.2.1.75
   Hydroxymethylbilane => Water + Uroporphyrinogen III  (cytosol)
   Genes: G350_RS0102810
   KEGG R03165; MetaNetX MNXR105139

5. Uroporphyrinogen Decarboxylase (Uroporphyrinogen Iii), EC 4.1.1.37
   4 proton + Uroporphyrinogen III => 4 Carbon dioxide + Coproporphyrinogen III  (cytosol)
   Genes: G350_RS0114110
   KEGG R03197; MetaNetX MNXR105140

6. Coproporphyrinogen Oxidase (O2 Required), EC 1.3.3.3
   Coproporphyrinogen III + 2 proton + O2 => 2 Carbon dioxide + 2 Water + Protoporphyrinogen IX  (cytosol)
   Genes: G350_RS0102395
   Rhea 18260; KEGG R03220; MetaNetX MNXR96880

7. protoporphyrin hydrolase, EC 1.3.3.4
   3 O2 + 2 Protoporphyrinogen IX => 6 Water + 2 Protoporphyrin  (cytosol)
   Genes: G350_RS0114100
   MetaNetX MNXR69777

8. Ferrochelatase, Cytosol
   Fe2+ + Protoporphyrin => 2 proton + Protoheme  (cytosol)
   Genes: G350_RS0114105
   MetaNetX MNXR70157

9. Heme O synthase, EC 2.5.1.-
   Farnesyl diphosphate + Water + Protoheme => Heme O + Diphosphate  (cytosol)
   Genes: G350_RS0108015
   MetaNetX MNXR83103

10. uroporphyrinogen decarboxylase (uroporphyrinogen I), EC 4.1.1.37
   UroporphyrinogenI + 4 proton => 4 Carbon dioxide + Coproporphyrinogen I  (cytosol)
   Genes: G350_RS0114110
   MetaNetX MNXR5289

Genes: G350_RS0102395, G350_RS0114105, G350_RS0114040, G350_RS0102800, G350_RS0108015, G350_RS0102815, G350_RS0102805, G350_RS0114100, G350_RS0102810, G350_RS0114110